Lactobacillus jensenii strain TL2937 (Tjmoutinho/Lactobacillus), a genome-scale metabolic model of Lactobacillus jensenii: subsystems with one or two reactions
The model file names no subsystems; reactions are grouped by the subsystem or pathway that their identifiers have in BiGG, VMH, KEGG or MetaCyc, so a group may be only a fragment of its pathway.

- ATP + D-fructose-6-phosphate ⇌ ADP + H+ + D-fructose-1,6-bisphosphate in the cytosol. ATP:D-fructose-6-phosphate 1-phosphotransferase (EC 2.7.1.11), encoded by 109790_._30_._peg_._897 or (109790_._30_._peg_._1128 or 109790_._30_._peg_._1129).
- D-fructose-1,6-bisphosphate ⇌ Glycerone-phosphate + Glyceraldehyde3-phosphate in the cytosol. D-fructose-1,6-bisphosphate D-glyceraldehyde-3-phosphate-lyase (glycerone-phosphate-forming) (EC 4.1.2.13), encoded by 109790_._30_._peg_._1286.
Subsystem: Methane metabolism

- H2O + PPi → 2 Phosphate + H+ in the cytosol. diphosphate phosphohydrolase (EC 3.6.1.1), encoded by 109790_._30_._peg_._807.
Subsystem: (aminomethyl)phosphonate degradation

- H2O + NAD + D-Erythrose4-phosphate → NADH + 2 H+ + 4-Phosphoerythronate in the cytosol. D-erythrose 4-phosphate:NAD+ oxidoreductase (EC 1.2.1.72), encoded by 109790_._30_._peg_._1459.
- L-Glutamine + Glyceraldehyde3-phosphate + D-Ribulose5-phosphate → 3 H2O + Phosphate + Pyridoxal phosphate + L-Glutamate + H+ in the cytosol. Pyridoxal 5-phosphate synthase, no gene assigned.
Subsystem: Vitamin B6 metabolism

- H2O + N-Acetyl-beta-alanine ⇌ Acetate + beta-Alanine in the cytosol. N-Acetyl-beta-alanine amidohydrolase (EC 3.5.1.21), encoded by 109790_._30_._peg_._1648.
Subsystem: beta-Alanine metabolism

- CTP + Ciliatine ⇌ PPi + H+ + CMPciliatine in the cytosol. CTP:ethanolamine-phosphate cytidylyltransferase (EC 2.7.7.14), encoded by 109790_._30_._peg_._556.
Subsystem: Phosphonate and phosphinate metabolism

- H2O + NAD + beta-Alanopine ⇌ NADH + Pyruvate + H+ + beta-Alanine in the cytosol. N-(D-1-carboxyethyl)-beta-alanine:NAD+ oxidoreductase (beta-alanine-forming) (EC 1.5.1.26), encoded by 109790_._30_._peg_._97.
Subsystem: pyruvate fermentation to opines

- NAD + CoA + Acetaldehyde ⇌ NADH + Acetyl-CoA + H+ in the cytosol. acetaldehyde:NAD+ oxidoreductase (CoA-acetylating) (EC 1.2.1.10), encoded by 109790_._30_._peg_._559 or 109790_._30_._peg_._560 or 109790_._30_._peg_._561.
- NAD + 4 H+ + (3S)-3-Hydroxyadipyl-CoA ⇌ NADH + 3-Oxoadipyl-CoA in the cytosol. (S)-3-hydroxyacyl-CoA:NAD+ oxidoreductase (EC 1.1.1.157, 1.1.1.35), encoded by 109790_._30_._peg_._438 or 109790_._30_._peg_._438.
Subsystem: Phenylalanine metabolism

- UDP-N-acetyl-D-mannosamine + Undecaprenyl diphospho N-acetyl-glucosamine ⇌ UDP + N-Acetyl-beta-D-mannosaminyl-1,4-N-acetyl-D- glucosaminyldiphosphoundecaprenol in the cytosol. UDP-N-acetyl-D-mannosamine:N-acetyl-beta-D-glucosaminyldiphosphoundecaprenol beta-1,4-N-acetylmannosaminyltransferase (EC 2.4.1.187), encoded by 109790_._30_._peg_._360.
Subsystem: poly(ribitol phosphate) wall teichoic acid biosynthesis I (B. subtilis)

- S-Adenosyl-L-methionine + Cycloartenol ⇌ S-Adenosyl-homocysteine + H+ + 24-Methylenecycloartanol in the cytosol. rxn07312 (EC 2.1.1.41), encoded by 109790_._30_._peg_._98.
- S-Adenosyl-L-methionine + Zymosterol ⇌ S-Adenosyl-homocysteine + H+ + Fecosterol in the cytosol. S-Adenosyl-L-methionine:zymosterol C-methyltransferase (EC 2.1.1.41), encoded by 109790_._30_._peg_._98.
Subsystem: Steroid biosynthesis

- H2O + Sphingomyelin ⇌ H+ + Ceramide + Phosphocholine in the cytosol. Sphingomyelin cholinephosphohydrolase (EC 3.1.4.12), encoded by 109790_._30_._peg_._892.
Subsystem: Sphingolipid metabolism

- 2 Sucrose ⇌ D-Glucose + 1F-beta-D-Fructosylsucrose in the cytosol. sucrose:sucrose 1'-beta-D-fructosyltransferase (EC 2.4.1.99), encoded by 109790_._30_._peg_._363.
Subsystem: fructan biosynthesis

- Glycerol [cytosol] ⇌ Glycerol [extracellular]. glycerol transport in/out via diffusion reversible, encoded by 109790_._30_._peg_._1032 or 109790_._30_._peg_._506.
Subsystem: glycerol degradation I

- ATP + Dephospho-CoA ⇌ Adenine + 2'-(5''-triphosphoribosyl)-3'-dephospho-CoA in the cytosol. ATP:3'-dephospho-CoA 5-triphosphoribosyltransferase (EC 2.4.2.52, 2.7.8.25), encoded by 109790_._30_._peg_._859.
Subsystem: citrate lyase activation

- L-Arginine + Glyceraldehyde3-phosphate ⇌ Phosphate + H+ + L-N2-(2-Carboxyethyl)arginine in the cytosol. rxn03762 (EC 2.5.1.66), encoded by 109790_._30_._peg_._954.
Subsystem: Clavulanic acid biosynthesis

- Sedoheptulose 1,7-bisphosphate ⇌ Glycerone-phosphate + D-Erythrose4-phosphate in the cytosol. Sedoheptulose 1,7-bisphosphate D-glyceraldehyde-3-phosphate-lyase (EC 4.1.2.-, 4.1.2.13), encoded by 109790_._30_._peg_._1286.
- Phosphate + D-fructose-6-phosphate → H2O + Acetylphosphate + D-Erythrose4-phosphate in the cytosol. D-fructose-6-phosphate D-erythrose-4-phosphate-lyase (adding phosphate; acetyl-phosphate-forming) (EC 4.1.2.22), encoded by 109790_._30_._peg_._1400.
Subsystem: Carbon fixation in photosynthetic organisms

- NADP + 3-Hydroxybutanoyl-CoA ⇌ NADPH + 2 H+ + Acetoacetyl-CoA in the cytosol. (S)-3-Hydroxybutanoyl-CoA:NADP+ oxidoreductase (EC 1.1.1.157, 1.1.1.36), encoded by 109790_._30_._peg_._438.
Subsystem: acetyl-CoA fermentation to butanoate II

- H2O + Anserine ⇌ beta-Alanine + 1-Methylhistidine in the cytosol. beta-Alanyl-N(pai)-methyl-L-histidine hydrolase (EC 3.4.13.20, 3.4.13.5), encoded by 109790_._30_._peg_._1009.
- L-Glutamate + 5-Formiminotetrahydrofolate ⇌ Tetrahydrofolate + N-Formimino-L-glutamate in the cytosol. 5-Formiminotetrahydrofolate:L-glutamate N-formiminotransferase (EC 2.1.2.5), encoded by 109790_._30_._peg_._1350.
Subsystem: Histidine metabolism

- H2O + Acetyl-CoA + Acetoacetyl-CoA → CoA + H+ + HMG-CoA in the cytosol. acetyl-CoA:acetoacetyl-CoA C-acetyltransferase (thioester-hydrolysing, carboxymethyl-forming) (EC 2.3.3.10, 4.1.3.5), encoded by 109790_._30_._peg_._765.
Subsystem: Synthesis and degradation of ketone bodies

- NADP + Shikimate ⇌ NADPH + H+ + 3-Dehydroshikimate in the cytosol. Shikimate:NADP+ 3-oxidoreductase (EC 1.1.1.25, 1.1.1.282), encoded by 109790_._30_._peg_._1232.
- 5-Dehydroquinate → H2O + 3-Dehydroshikimate in the cytosol. 3-Dehydroquinate hydro-lyase (EC 4.2.1.10), encoded by 109790_._30_._peg_._1230.
Subsystem: Phenylalanine, tyrosine and tryptophan biosynthesis

- CMP + 2 H+ + Plasmenylethanolamine ⇌ CDPethanolamine + 1-Alkenyl-2-acylglycerol in the cytosol. rxn07261 (EC 2.7.8.1), encoded by 109790_._30_._peg_._824.
- CDPethanolamine + 1-Alkyl-2-acylglycerol ⇌ CMP + 2 H+ + 1-Alkyl-2-acylglycerophosphoethanolamine in the cytosol. CDPethanolamine:1-alkyl-2-acylglycerol ethanolaminephosphotransferase (EC 2.7.8.1), encoded by 109790_._30_._peg_._824.
Subsystem: Ether lipid metabolism

- 2-Oxo-6-aminocaproate → H2O + H+ + delta1-Piperideine-2-carboxylate in the cytosol. 6-Amino-2-oxohexanoate cyclation, no gene assigned.
Subsystem: Lysine degradation

- NAD + trans-3-Chloro-2-propene-1-ol ⇌ NADH + H+ + 3-Chloroallyl aldehyde in the cytosol. trans-3-Chloro-2-propene-1-ol:NAD+ oxidoreductase (EC 1.1.1.1), encoded by 109790_._30_._peg_._1657 or 109790_._30_._peg_._559 or 109790_._30_._peg_._560 or 109790_._30_._peg_._561.
- NAD + cis-3-Chloro-2-propene-1-ol ⇌ NADH + H+ + cis-3-Chloroallyl aldehyde in the cytosol. cis-3-Chloro-2-propene-1-ol:NAD+ oxidoreductase (EC 1.1.1.1), encoded by 109790_._30_._peg_._1657 or 109790_._30_._peg_._559 or 109790_._30_._peg_._560 or 109790_._30_._peg_._561.
Subsystem: Chloroalkane and chloroalkene degradation

- ACTN ⇌ (S)-Acetoin in the cytosol. (R)-Acetoin racemase (EC 5.1.2.4), encoded by 109790_._30_._peg_._1345.
Subsystem: Butanoate metabolism

- ATP + Streptomycin ⇌ ADP + Streptomycin 6-phosphate in the cytosol. ATP:streptomycin 6-phosphotransferase (EC 2.7.1.72), encoded by 109790_._30_._peg_._1128 or 109790_._30_._peg_._1129.
Subsystem: Streptomycin biosynthesis

- Isopentenyldiphosphate + Farnesyldiphosphate → PPi + H+ + trans,trans,cis-Geranylgeranyl diphosphate in the cytosol. Farnesyl diphosphate:Isopentenyl diphosphate farnesyl cistransferase (EC 2.5.1.-), encoded by 109790_._30_._peg_._1265.
Subsystem: rubber biosynthesis

- H2O + NADP + Nitrite ⇌ NADPH + H+ + Nitrate in the cytosol. nitrite:NADP+ oxidoreductase (EC 1.7.1.2, 1.7.1.3), encoded by 109790_._30_._peg_._967.
Subsystem: Nitrogen metabolism

- DMAPP + Leachianone G ⇌ PPi + H+ + Sophoraflavanone G in the cytosol. dimethylallyl-diphosphate:leachianone-G 2''-dimethylallyltransferase (EC 2.5.1.71), encoded by 109790_._30_._peg_._530.
Subsystem: sophoraflavanone G biosynthesis

- NAD + (2-Naphthyl)methanol ⇌ NADH + H+ + 2-Naphthaldehyde in the cytosol. (2-naphthyl)methanol:NAD+ oxidoreductase (EC 1.1.1.1), encoded by 109790_._30_._peg_._1657 or 109790_._30_._peg_._559 or 109790_._30_._peg_._560 or 109790_._30_._peg_._561.
- NAD + 1-Naphthalenemethanol ⇌ NADH + H+ + 1-Naphthaldehyde in the cytosol. 1-hydroxymethylnaphthalene:NAD+ oxidoreductase (EC 1.1.1.1), encoded by 109790_._30_._peg_._1657 or 109790_._30_._peg_._559 or 109790_._30_._peg_._560 or 109790_._30_._peg_._561.
Subsystem: Naphthalene degradation

- Phosphoenolpyruvate + Glycerone ⇌ Pyruvate + Glycerone-phosphate in the cytosol. Phosphoenolpyruvate:glycerone phosphotransferase (EC 2.7.1.121), encoded by 109790_._30_._peg_._505 or 109790_._30_._peg_._505 or 109790_._30_._peg_._504 or 109790_._30_._peg_._503.
Subsystem: glycerol degradation V

- NAD + 6-Phospho-D-gluconate ⇌ NADH + CO2 + D-Ribulose5-phosphate in the cytosol. rxn11040 (EC 1.1.1.343, 1.1.1.44), encoded by 109790_._30_._peg_._1120 or 109790_._30_._peg_._513.
Subsystem: heterolactic fermentation

- ADP [cytosol] + Phosphate [cytosol] + 4 H+ [extracellular] ⇌ H2O [cytosol] + ATP [cytosol] + 3 H+ [cytosol]. F(1)-ATPase (EC 3.6.3.14, 7.1.2.2), encoded by 109790_._30_._peg_._851 and 109790_._30_._peg_._852 and 109790_._30_._peg_._853 and 109790_._30_._peg_._854 and 109790_._30_._peg_._855.
Subsystem: ATP biosynthesis

- L-Alanine ⇌ D-Alanine in the cytosol. alanine racemase (EC 5.1.1.1), encoded by 109790_._30_._peg_._925 or 109790_._30_._peg_._249.
- ATP + 2 D-Alanine → ADP + Phosphate + H+ + Ala-Ala in the cytosol. D-AlanineD-Alanine ligase (ADP-forming) (EC 6.3.2.4), no gene assigned.
Subsystem: D-Alanine metabolism

- CTP + KDO → PPi + H+ + CMP-KDO in the cytosol. CTP:3-deoxy-D-manno-octulosonate cytidylyltransferase (EC 2.7.7.38), encoded by 109790_._30_._peg_._1266.
Subsystem: Lipopolysaccharide biosynthesis

- D-Lactate + Ubiquinone-8 → Pyruvate + Ubiquinol-8 in the cytosol. D-lactate dehydrogenase (EC 1.1.-.-, 1.1.2.4, 1.1.5.-), encoded by 109790_._30_._peg_._1031 or 109790_._30_._peg_._1451.
Subsystem: superpathway of methylglyoxal degradation

- NADH + H+ + Ubiquinone-8 → NAD + Ubiquinol-8 in the cytosol. dihydronicotinamide adenine dinucleotide-coenzyme Q reductase (EC 1.6.5.2, 1.6.5.3, 1.6.5.9), encoded by 109790_._30_._peg_._436.
Subsystem: aerobic respiration I (cytochrome c)

- NAD + 3-Hydroxy-5-methylhex-4-enoyl-CoA ⇌ NADH + H+ + 5-Methyl-3-oxo-4-hexenoyl-CoA in the cytosol. 3-hydroxy-5-methylhex-4-enoyl-CoA:NAD+ oxidoreductase (EC 1.1.1.35), encoded by 109790_._30_._peg_._438.
Subsystem: Geraniol degradation

- NAD + (Hydroxymethylphenyl)succinyl-CoA ⇌ NADH + H+ + Benzoylsuccinyl-CoA in the cytosol. (3S)-3-Hydroxyacyl-CoA:NAD+ oxidoreductase (EC 1.1.1.35), encoded by 109790_._30_._peg_._438.
Subsystem: Toluene degradation

- Violaxanthin ⇌ Neoxanthin in the cytosol. violaxanthin-neoxanthin isomerase (epoxide-opening) (EC 5.3.99.9), encoded by 109790_._30_._peg_._714 or 109790_._30_._peg_._778.
- 9'-cis-Neoxanthin ⇌ 9-cis-Violaxanthin in the cytosol. violaxanthin-neoxanthin isomerase (epoxide-opening) (EC 5.3.99.9), encoded by 109790_._30_._peg_._714 or 109790_._30_._peg_._778.
Subsystem: Carotenoid biosynthesis

- (Z)-Phenylacetaldehyde oxime ⇌ H2O + Benzyl cyanide in the cytosol. (Z)-phenylacetaldehyde-oxime hydro-lyase (EC 4.99.1.7), encoded by 109790_._30_._peg_._925.
Subsystem: Cyanoamino acid metabolism

- NADH + H+ + Chloral hydrate ⇌ H2O + NAD + Trichloroethanol in the cytosol. Trichloroethanol:NAD+ oxidoreductase (EC 1.1.1.1), encoded by 109790_._30_._peg_._1657 or 109790_._30_._peg_._559 or 109790_._30_._peg_._560 or 109790_._30_._peg_._561.
Subsystem: Metabolism of xenobiotics by cytochrome P450

- ATP + Glycerol ⇌ ADP + H+ + Glycerol-3-phosphate in the cytosol. ATP:glycerol 3-phosphotransferase (EC 2.7.1.30), encoded by 109790_._30_._peg_._972.
- NAD + Glycerol ⇌ NADH + H+ + D-Glyceraldehyde in the cytosol. Glycerol:NAD+ oxidoreductase (EC 1.1.1.-, 1.1.1.1, 1.1.1.21), encoded by 109790_._30_._peg_._1657 or 109790_._30_._peg_._559 or 109790_._30_._peg_._560 or 109790_._30_._peg_._561.
Subsystem: Glycerolipid metabolism

- Phosphate + H+ + GDP-L-galactose ⇌ GDP + L-Galactose 1-phosphate in the cytosol. rxn07493 (EC 2.7.7.-, 2.7.7.69), encoded by 109790_._30_._peg_._785.
Subsystem: Ascorbate and aldarate metabolism

- CMP-N-acetylneuraminate + GM3 ⇌ CMP + H+ + GD3 in the cytosol. CMP-N-acetylneuraminate:alpha-N-acetylneuraminyl-2,3-beta-D-galactoside alpha-2,8-N-acetylneuraminyltransferase (EC 2.4.99.8), encoded by 109790_._30_._peg_._1357.
Subsystem: Glycosphingolipid biosynthesis - ganglio series

- Mandelonitrile + Vicianose ⇌ H2O + (R)-Vicianin in the cytosol. rxn02604 (EC 3.2.1.119), encoded by 109790_._30_._peg_._1242.
Subsystem: vicianin bioactivation

- H2O + H+ + 5'-Deoxy-5-fluorocytidine ⇌ NH3 + Doxifluridine in the cytosol. 5'-deoxy-5-fluorocytidine aminohydrolase (EC 3.5.4.5), encoded by 109790_._30_._peg_._1360.
Subsystem: Drug metabolism - other enzymes

- CO2 + 2-Oxobutyrate ⇌ H+ + Methyloxaloacetate in the cytosol. methyloxaloacetate carboxy-lyase (2-oxobutanoate-forming) (EC 4.1.1.3), encoded by 109790_._30_._peg_._26.
- L-Citramalyl-CoA ⇌ H2O + Itaconyl-CoA in the cytosol. (3S)-citramalyl-CoA hydro-lyase (itaconyl-CoA-forming) (EC 4.2.1.56), encoded by 109790_._30_._peg_._171.
Subsystem: C5-Branched dibasic acid metabolism

- O2 + 2 p-hydroxyphenylpyruvate ⇌ 2 CO2 + 2 4-Hydroxyphenylacetate in the cytosol. 4-Hydroxyphenylpyruvate:oxygen oxidoreductase (decarboxylating) (EC 1.2.3.13), encoded by 109790_._30_._peg_._607.
- NAD + 3,4-Dihydroxyphenylethyleneglycol ⇌ NADH + H+ + 3,4-Dihydroxymandelaldehyde in the cytosol. 3,4-Dihydroxyphenylethyleneglycol:NAD+ oxidoreductase (EC 1.1.1.1), encoded by 109790_._30_._peg_._1657 or 109790_._30_._peg_._559 or 109790_._30_._peg_._560 or 109790_._30_._peg_._561.
Subsystem: Tyrosine metabolism

- ATP + Sedoheptulose7-phosphate ⇌ ADP + H+ + Sedoheptulose 1,7-bisphosphate in the cytosol. ATP:Sedoheptulose 7-phosphate 1-phosphotransferase (EC 2.7.1.11), encoded by 109790_._30_._peg_._897 or (109790_._30_._peg_._1128 or 109790_._30_._peg_._1129).
Subsystem: sedoheptulose bisphosphate bypass

- H+ + Hydroxypyruvate ⇌ CO2 + Glycolaldehyde in the cytosol. hydroxypyruvate carboxy-lyase (glycolaldehyde-forming) (EC 4.1.1.40), encoded by 109790_._30_._peg_._198 or 109790_._30_._peg_._199.
Subsystem: Glyoxylate and dicarboxylate metabolism

- NADP + D-glucose-6-phosphate ⇌ NADPH + H+ + 6-phospho-D-glucono-1-5-lactone in the cytosol. D-glucose-6-phosphate:NADP+ 1-oxidoreductase (EC 1.1.1.363, 1.1.1.49), encoded by 109790_._30_._peg_._992.
Subsystem: pentose phosphate pathway (oxidative branch) I

- ATP + L-Glutamate + Dihydropteroate → ADP + Phosphate + H+ + Dihydrofolate in the cytosol. 7,8-dihydropteroate:L-glutamate ligase (ADP-forming) (EC 6.3.2.12, 6.3.2.17), encoded by 109790_._30_._peg_._836 and 109790_._30_._peg_._836.
- ATP + L-Glutamate + Tetrahydrofolate → ADP + Phosphate + H+ + THF-L-glutamate in the cytosol. Tetrahydrofolate:L-glutamate gamma-ligase (ADP-forming) (EC 6.3.2.17), encoded by 109790_._30_._peg_._836 and 109790_._30_._peg_._836.
Subsystem: Folate biosynthesis

- D-Arabinonate ⇌ H2O + 2-Dehydro-3-deoxy-D-xylonate in the cytosol. D-Arabinonate hydro-lyase (EC 4.2.1.5), encoded by 109790_._30_._peg_._1204 or 109790_._30_._peg_._1209.
Subsystem: superpathway of pentose and pentitol degradation

- CoA + CO2 + Acetoacetyl-ACP → Acetyl-CoA + Malonyl-acyl-carrierprotein- in the cytosol. FabH (EC 2.3.1.180), no gene assigned.
Subsystem: Fatty acid biosynthesis

- UDP-N-acetylglucosamine + Undecaprenylphosphate → UMP + Undecaprenyl diphospho N-acetyl-glucosamine in the cytosol. UDP-N-acetyl-D-glucosamine:undecaprenyl-phosphate N-acetyl-D-glucosamine phosphotransferase (EC 2.7.8.33), no gene assigned.
Subsystem: enterobacterial common antigen biosynthesis

- NAD + CoA + 3MOP → NADH + CO2 + 2-Methylbutyryl-CoA in the cytosol. (S)-3-methyl-2-oxopentanoate:NAD+ 2-oxidoreductase (CoA-methylbutanoylating) (EC 1.2.1.-, 1.2.1.25), no gene assigned.
Subsystem: L-isoleucine degradation I

- H2O + NAD + L-Isoleucine → NADH + NH3 + H+ + 3MOP in the cytosol. L-Isoleucine:NAD+ oxidoreductase(deaminating) (EC 1.4.1.9), no gene assigned.
Subsystem: Valine, leucine and isoleucine biosynthesis

- ATP + ocdca + ACP → PPi + AMP + 2 H+ + Octadecanoyl-ACP in the cytosol. stearate-[acyl-carrier-protein] ligase (EC 6.2.1.20), no gene assigned.
Subsystem: heptadecane biosynthesis

- NAD + CoA + 4MOP → NADH + CO2 + Isovaleryl-CoA in the cytosol. 4-methyl-2-oxopentanoate:NAD+ oxidoreductase (CoA-mehtylpropanoylating) (EC 1.2.1.25), no gene assigned.
Subsystem: L-leucine degradation I

- 1-4-Dihydroxy-2-naphthoate + Farnesylfarnesylgeraniol → CO2 + PPi + 2-Demethylmenaquinol 8 in the cytosol. 1,4-dihydroxy-2-naphthoate octaprenyltransferase (EC 2.5.1.74), no gene assigned.
Subsystem: superpathway of chorismate metabolism